YL45 (AGStecher/OMM12-Resource): 3,8-divinyl-chlorophyllide a biosynthesis II (anaerobic)
Organism: Turicimonas muris
3 reactions and 2 genes.

reaction | equation | compartment | EC | gene rule | PMID
rxn02288_c0: Uroporphyrinogen-III carboxy-lyase | 4 H+ + UroporphyrinogenIII → 4 CO2 + CoproporphyrinogenIII | cytosol | 4.1.1.37 | QQQ95693_1 | -
rxn04704_c0: coproporphyrinogen-III:S-adenosyl-L-methionine oxidoreductase(decarboxylating) | 2 S-Adenosyl-L-methionine + CoproporphyrinogenIII → 2 CO2 + 2 L-Methionine + ProtoporphyrinogenIX + 2 5'-Deoxyadenosine | cytosol | 1.3.98.3 | QQQ96263_1 | -
rxn03384_c0: Uroporphyrinogen I carboxy-lyase | 4 H+ + UroporphyrinogenI → 4 CO2 + CoproporphyrinogenI | cytosol | 4.1.1.37 | QQQ95693_1 | -